autoinducer AI-2 biosynthesis I in an organism or community that the file does not name
Subsystem of C_symbiosum (DriesClose/Validation-PaRMMoSaHN), a genome-scale metabolic model of an organism or community that the file does not name. It holds 6 reactions and 2 genes.

1. S-Adenosyl-L-homocysteine homocysteinylribohydrolase, EC 3.2.2.9
   H2O + S-Adenosyl-homocysteine ⇌ Adenine + S-Ribosylhomocysteine  (cytosol)
   Genes: NOEMGP_13335

2. Methylthioadenosine methylthioribohydrolase, EC 3.2.2.9, 3.2.2.16
   H2O + 5-Methylthioadenosine ⇌ Adenine + 5-Methylthio-D-ribose  (cytosol)
   Genes: NOEMGP_13335

3. 5'-deoxyadenosine nuclosidase, EC 3.2.2.9
   H2O + 5'-Deoxyadenosine ⇌ Adenine + 5'-deoxyribose  (cytosol)
   Genes: NOEMGP_13335

4. 5'-deoxyadenosine nuclosidase, EC 3.2.2.9
   H2O + 5'-Deoxyadenosine ⇌ Adenine + 5-Deoxy-D-ribose  (cytosol)
   Genes: NOEMGP_13335

5. S-(5-deoxy-D-ribos-5-yl)-L-homocysteine homocysteine-lyase, EC 4.4.1.21, 3.13.1.2
   H2O + S-Ribosylhomocysteine ⇌ Homocysteine + D-Ribose  (cytosol)
   Genes: NOEMGP_17590

6. S-ribosylhomocysteine lyase, EC 4.4.1.21, 3.13.1.2
   S-Ribosylhomocysteine ⇌ Homocysteine + 4-5-dihydroxy-2-3-pentanedione  (cytosol)
   Genes: NOEMGP_17590

Genes: NOEMGP_13335, NOEMGP_17590